# De Novo Triacylglycerol Biosynthesis TG(14:1(9Z)/16:0/20:0) (SMP0095828, PW096851)

Organism: Drosophila melanogaster
Category: Metabolic

## Steps
1. NADH + Dihydroxyacetone phosphate + Hydrogen Ion => NAD + Glycerol 3-phosphate; catalyst: Glycerol-3-phosphate dehydrogenase [NAD(+)], cytoplasmic (Gpdh)
2. Myristoleoyl-CoA + Glycerol 3-phosphate => Coenzyme A + LPA(14:1(9Z)/0:0); catalyst: BcDNA.GH07066 (mino)
3. Transport: LPA(14:1(9Z)/0:0) [Mitochondrial Outer Membrane] => LPA(14:1(9Z)/0:0) [Endoplasmic Reticulum Membrane]
4. Palmityl-CoA + LPA(14:1(9Z)/0:0) => Coenzyme A + PA(14:1(9Z)/16:0); catalyst: 1-acyl-sn-glycerol-3-phosphate acyltransferase (Agpat1)
5. Water + PA(14:1(9Z)/16:0) => Phosphate + DG(14:1(9Z)/16:0/0:0); catalyst: Phosphatidate phosphatase (wun)
6. Eicosanoyl-CoA + DG(14:1(9Z)/16:0/0:0) => Coenzyme A + TG(14:1(9Z)/16:0/20:0); catalyst: O-acyltransferase (CG8112)

## Linked pathways
Glycolysis via Dihydroxyacetone phosphate

## Proteins
Putative phosphatidate phosphatase (wun, Q9V576); BcDNA.GH07066 (mino, Q9Y137); O-acyltransferase (CG8112, Q8MYW9); 1-acyl-sn-glycerol-3-phosphate acyltransferase (Agpat1, Q9VYJ4); Glycerol-3-phosphate dehydrogenase [NAD(+)], cytoplasmic (Gpdh, Q9VML0)

## Metabolites
Coenzyme A; DG(14:1(9Z)/16:0/0:0); Dihydroxyacetone phosphate; Eicosanoyl-CoA; Glycerol 3-phosphate; Hydrogen Ion; LPA(14:1(9Z)/0:0); Myristoleoyl-CoA; NAD; NADH; PA(14:1(9Z)/16:0); Palmityl-CoA; Phosphate; TG(14:1(9Z)/16:0/20:0); Water

## Summary
A triglyceride (TG, triacylglycerol, TAG, or triacylglyceride) is an ester derived from glycerol and three fatty acids. Triglycerides are the main constituents of body fat in humans and other animals, as well as vegetable fat (Wikipedia). De novo biosynthesis of triglycerides is also known as the phosphatidic acid pathway. All membrane-localized enzymes are coloured dark green in the image. First, dihydroxyacetone phosphate (or glycerone phosphate) from glycolysis is used by the cytoplasmic enzyme glycerol-3-phosphate dehydrogenase [NAD(+)] to synthesize sn-glycerol 3-phosphate. Second, the mitochondrial outer membrane enzyme glycerol-3-phosphate acyltransferase esterifies an acyl-group to the sn-1 position of sn-glycerol 3-phosphate to form 1-acyl-sn-glycerol 3-phosphate (lysophosphatidic acid or LPA). The next three steps are localized to the endoplasmic reticulum membrane. The enzyme 1-acyl-sn-glycerol-3-phosphate acyltransferase converts LPA into phosphatidic acid (1,2-diacyl-sn-glycerol 3-phosphate) by esterifying an acyl-group to the sn-2 position of the glycerol backbone. Next, phosphatidate phosphatase catalyzes the conversion of phosphatidic acid into diacylglycerol. Last, the enzyme diacylglycerol O-acyltransferase synthesizes triacylglycerol from diacylglycerol and a fatty acyl-CoA.